Microbial metabolism in diverse environments - Marivivens sp. JLT3646 (part 2 of 2)
KEGG pathway don01120
Organism: Marivivens sp. JLT3646 (Prokaryotes > Bacteria > Alphaproteobacteria > Marivivens)
Genes are placed on KEGG's reference pathway by orthology. The organism may not use every step.

Further reactions:
4-Phospho-L-aspartate <=> L-Aspartate 4-semialdehyde. L-Aspartate 4-semialdehyde + Orthophosphate + NADP+ <=> 4-Phospho-L-aspartate + NADPH + H+ (R02291, EC 1.2.1.11). Catalysed by aspartate-semialdehyde dehydrogenase: BSK21_08645, BSK21_13000.
Trimethylamine <=> 2-(Methylthio)ethanesulfonate. Trimethylamine + Coenzyme M <=> 2-(Methylthio)ethanesulfonate + Dimethylamine (R09124, EC 2.1.1.250). Catalysed by trimethylamine---corrinoid protein Co-methyltransferase: BSK21_06660.
D-Fructose 6-phosphate <=> D-Fructose 1,6-bisphosphate. ATP + D-Fructose 6-phosphate <=> ADP + D-Fructose 1,6-bisphosphate (R00756, EC 2.7.1.11). Catalysed by 6-phosphofructokinase 2: BSK21_02620.
Oxaloacetate <=> Phosphoenolpyruvate. ATP + Oxaloacetate <=> ADP + Phosphoenolpyruvate + CO2 (R00341, EC 4.1.1.49). Catalysed by phosphoenolpyruvate carboxykinase (ATP): BSK21_01030.
2-Oxo-2,3-dihydrofuran-5-acetate <=> 3-Oxoadipate. 2-Oxo-2,3-dihydrofuran-5-acetate + H2O <=> 3-Oxoadipate (R02991, EC 3.1.1.24). Catalysed by 3-oxoadipate enol-lactonase: BSK21_00710, BSK21_12240.
Thiosulfate <=> Sulfate. Thiosulfate + 5 H2O + 8 Ferricytochrome c <=> 2 Sulfate + 8 Ferrocytochrome c + 10 H+ (R10151). Catalysed by L-cysteine S-thiosulfotransferase: BSK21_10455; L-cysteine S-thiosulfotransferase: BSK21_10470; S-sulfosulfanyl-L-cysteine sulfohydrolase: BSK21_10450; sulfane dehydrogenase subunit SoxC: BSK21_10445; sulfur-oxidizing protein SoxY: BSK21_10465; sulfur-oxidizing protein SoxZ: BSK21_10460; S-disulfanyl-L-cysteine oxidoreductase SoxD: BSK21_10440.
(Z)-But-2-ene-1,2,3-tricarboxylate <=> (2S,3R)-3-Hydroxybutane-1,2,3-tricarboxylate. (2S,3R)-3-Hydroxybutane-1,2,3-tricarboxylate <=> (Z)-But-2-ene-1,2,3-tricarboxylate + H2O (R04425, EC 4.2.1.99). Catalysed by aconitate hydratase 2 / 2-methylisocitrate dehydratase: BSK21_05995.
Acetaldehyde <=> Acetate. Acetaldehyde + NAD+ + H2O <=> Acetate + NADH + H+ (R00710, EC 1.2.1.3). Catalysed by aldehyde dehydrogenase (NAD+): BSK21_00035, BSK21_11095.
Acetaldehyde <=> Acetate. Acetaldehyde + NADP+ + H2O <=> Acetate + NADPH + H+ (R00711, EC 1.2.1.-). Catalysed by aldehyde dehydrogenase: BSK21_15295.
Glycolate <=> Glyoxylate. Glycolate + NADP+ <=> Glyoxylate + NADPH + H+ (R00465, EC 1.1.1.79). Catalysed by glyoxylate/hydroxypyruvate reductase: BSK21_11050.
Glycolate <=> Glyoxylate. Glycolate + Oxygen <=> Glyoxylate + Hydrogen peroxide (R00475, EC 1.1.3.15). Catalysed by glycolate dehydrogenase FAD-linked subunit: BSK21_03935; glycolate dehydrogenase FAD-binding subunit: BSK21_03940; glycolate dehydrogenase iron-sulfur subunit: BSK21_03945.
Glycolate <=> Glyoxylate. Glycolate + Acceptor <=> Glyoxylate + Reduced acceptor (R00476, EC 1.1.99.14). Catalysed by glycolate dehydrogenase FAD-linked subunit: BSK21_03935; glycolate dehydrogenase FAD-binding subunit: BSK21_03940; glycolate dehydrogenase iron-sulfur subunit: BSK21_03945.
Glycolate <=> Glyoxylate. Glycolate + NAD+ <=> Glyoxylate + NADH + H+ (R00717, EC 1.1.1.26). Catalysed by glyoxylate reductase: BSK21_11210.
(S)-Malate <=> Glyoxylate. (S)-Malate + CoA <=> Acetyl-CoA + H2O + Glyoxylate (R00472, EC 2.3.3.9). Catalysed by malate synthase: BSK21_03925.
Pyruvate <=> Phosphoenolpyruvate. ATP + Pyruvate <=> ADP + Phosphoenolpyruvate (R00200, EC 2.7.1.40). Catalysed by pyruvate kinase: BSK21_02055.
Pyruvate <=> Acetyl-CoA. Pyruvate + CoA + NAD+ <=> Acetyl-CoA + CO2 + NADH + H+ (R00209, EC 1.2.1.104). Catalysed by pyruvate dehydrogenase E1 component subunit alpha: BSK21_07645; pyruvate dehydrogenase E1 component subunit beta: BSK21_07650; dihydrolipoyl dehydrogenase: BSK21_05030, BSK21_11485; pyruvate dehydrogenase E2 component (dihydrolipoyllysine-residue acetyltransferase): BSK21_07655.
Succinate semialdehyde <=> Succinate. Succinate semialdehyde + NAD+ + H2O <=> Succinate + NADH + H+ (R00713, EC 1.2.1.16). Catalysed by succinate-semialdehyde dehydrogenase / glutarate-semialdehyde dehydrogenase: BSK21_00670, gabD.
Succinate semialdehyde <=> Succinate. Succinate semialdehyde + NADP+ + H2O <=> Succinate + NADPH + H+ (R00714, EC 1.2.1.16, 1.2.1.79). Catalysed by succinate-semialdehyde dehydrogenase / glutarate-semialdehyde dehydrogenase: BSK21_00670, gabD.
(S)-3-Hydroxybutanoyl-CoA <=> Acetoacetyl-CoA. (S)-3-Hydroxybutanoyl-CoA + NADP+ <=> Acetoacetyl-CoA + NADPH + H+ (R01976, EC 1.1.1.157). Catalysed by 3-hydroxybutyryl-CoA dehydrogenase: BSK21_01055.
L-Glutamate <=> L-Glutamine. 2 L-Glutamate + NADP+ <=> L-Glutamine + 2-Oxoglutarate + NADPH + H+ (R00114, EC 1.4.1.13). Catalysed by glutamate synthase (NADPH) large chain: BSK21_13815; glutamate synthase (NADPH) small chain: BSK21_13825.
2-Oxoglutarate <=> Succinyl-CoA. 2-Oxoglutarate + CoA + NAD+ <=> Succinyl-CoA + CO2 + NADH + H+ (R08549, EC 1.2.1.105). Catalysed by 2-oxoglutarate dehydrogenase E1 component: BSK21_11470; dihydrolipoyl dehydrogenase: BSK21_05030, BSK21_11485; 2-oxoglutarate dehydrogenase E2 component (dihydrolipoamide succinyltransferase): BSK21_11475.
L-Glutamate <=> L-Glutamyl-tRNA(Glu). tRNA(Glu) + L-Glutamate + ATP <=> L-Glutamyl-tRNA(Glu) + Diphosphate + AMP (R05578, EC 6.1.1.17). Catalysed by glutamyl-tRNA synthetase: BSK21_02630, BSK21_07500.
(S)-4-Amino-5-oxopentanoate <=> 5-Aminolevulinate. 5-Aminolevulinate <=> (S)-4-Amino-5-oxopentanoate (R02272, EC 5.4.3.8). Catalysed by glutamate-1-semialdehyde 2,1-aminomutase: BSK21_06025.
5-Aminolevulinate <=> Porphobilinogen. 2 5-Aminolevulinate <=> Porphobilinogen + 2 H2O (R00036, EC 4.2.1.24). Catalysed by porphobilinogen synthase: BSK21_06350.
Porphobilinogen <=> Hydroxymethylbilane. 4 Porphobilinogen + H2O <=> Hydroxymethylbilane + 4 Ammonia (R00084, EC 2.5.1.61). Catalysed by hydroxymethylbilane synthase: BSK21_02170.
Hydroxymethylbilane <=> Uroporphyrinogen III. Hydroxymethylbilane <=> Uroporphyrinogen III + H2O (R03165, EC 4.2.1.75). Catalysed by uroporphyrinogen-III synthase: BSK21_14335.
Uroporphyrinogen III <=> Precorrin 2. 2 S-Adenosyl-L-methionine + Uroporphyrinogen III <=> 2 S-Adenosyl-L-homocysteine + Precorrin 2 (R03194, EC 2.1.1.107). Catalysed by uroporphyrin-III C-methyltransferase / precorrin-2 dehydrogenase / sirohydrochlorin ferrochelatase: BSK21_05515; uroporphyrin-III C-methyltransferase: BSK21_06205.
Precorrin 2 <=> Sirohydrochlorin. Precorrin 2 + NAD+ <=> Sirohydrochlorin + NADH + H+ (R03947, EC 1.3.1.76). Catalysed by uroporphyrin-III C-methyltransferase / precorrin-2 dehydrogenase / sirohydrochlorin ferrochelatase: BSK21_05515.
3-Phospho-D-glycerate <=> 3-Phosphonooxypyruvate. 3-Phospho-D-glycerate + NAD+ <=> 3-Phosphonooxypyruvate + NADH + H+ (R01513, EC 1.1.1.95). Catalysed by D-3-phosphoglycerate dehydrogenase / 2-oxoglutarate reductase: BSK21_05705, BSK21_13140.
D-Ribose 5-phosphate <=> 5-Phospho-alpha-D-ribose 1-diphosphate. ATP + D-Ribose 5-phosphate <=> AMP + 5-Phospho-alpha-D-ribose 1-diphosphate (R01049, EC 2.7.6.1). Catalysed by ribose-phosphate pyrophosphokinase: BSK21_10605.
D-Lysine <=> 6-Amino-2-oxohexanoate. D-Lysine + 2-Oxo acid <=> 6-Amino-2-oxohexanoate + D-Amino acid (R02851, EC 2.6.1.21). Catalysed by D-alanine transaminase: BSK21_02040.
L-Serine <=> O-Acetyl-L-serine. L-Serine + Acetyl-CoA <=> O-Acetyl-L-serine + CoA (R00586, EC 2.3.1.30). Catalysed by serine O-acetyltransferase: BSK21_07670.
Hydrogen sulfide + O-Acetyl-L-serine <=> Acetate + L-Cysteine. O-Acetyl-L-serine + Hydrogen sulfide <=> L-Cysteine + Acetate (R00897, EC 2.5.1.47). Catalysed by cysteine synthase: BSK21_07125.
L-Serine <=> 5,10-Methylenetetrahydromethanopterin. L-Serine + 5,6,7,8-Tetrahydromethanopterin <=> 5,10-Methylenetetrahydromethanopterin + Glycine + H2O (R09099, EC 2.1.2.1). Catalysed by glycine hydroxymethyltransferase: glyA.
2-Phospho-D-glycerate <=> 3-Phospho-D-glycerate (R01518, EC 5.4.2.12). Catalysed by 2,3-bisphosphoglycerate-independent phosphoglycerate mutase: BSK21_13055.
alpha-D-Glucose 6-phosphate <=> beta-D-Fructose 6-phosphate (R02740, EC 5.3.1.9). Catalysed by glucose-6-phosphate isomerase: BSK21_06245.
3-Fumarylpyruvate <=> Fumarate + Pyruvate. 3-Fumarylpyruvate + H2O <=> Fumarate + Pyruvate (R01085, EC 3.7.1.20). Catalysed by fumarylpyruvate hydrolase: BSK21_10990.
3,4-Dihydroxybenzoate <=> 3-Carboxy-cis,cis-muconate. 3,4-Dihydroxybenzoate + Oxygen <=> 3-Carboxy-cis,cis-muconate (R01631, EC 1.13.11.3). Catalysed by protocatechuate 3,4-dioxygenase, alpha subunit: BSK21_00725; protocatechuate 3,4-dioxygenase, beta subunit: BSK21_00720.
Formate <=> CO2. Formate + NAD+ <=> H+ + CO2 + NADH (R00519, EC 1.17.1.9). Catalysed by formate dehydrogenase major subunit: BSK21_02375; formate dehydrogenase iron-sulfur subunit: BSK21_02370; formate dehydrogenase subunit delta: BSK21_02385; formate dehydrogenase subunit gamma: BSK21_02365.
4-Hydroxybenzoate <=> 3,4-Dihydroxybenzoate. 4-Hydroxybenzoate + Oxygen + NADPH + H+ <=> 3,4-Dihydroxybenzoate + NADP+ + H2O (R01298, EC 1.14.13.2). Catalysed by p-hydroxybenzoate 3-monooxygenase: BSK21_00705.
S-(Hydroxymethyl)glutathione <=> S-Formylglutathione. S-(Hydroxymethyl)glutathione + NAD+ <=> S-Formylglutathione + NADH + H+ (R06983, EC 1.1.1.284). Catalysed by S-(hydroxymethyl)glutathione dehydrogenase / alcohol dehydrogenase: BSK21_13035.
S-Formylglutathione <=> Formate. S-Formylglutathione + H2O <=> Formate + Glutathione (R00527, EC 3.1.2.12). Catalysed by S-formylglutathione hydrolase: BSK21_12880.
N-Methyl-L-glutamate <=> Formaldehyde. N-Methyl-L-glutamate + Acceptor + H2O <=> L-Glutamate + Formaldehyde + Reduced acceptor (R00609, EC 1.5.99.5). Catalysed by methylglutamate dehydrogenase subunit B: BSK21_09430; methylglutamate dehydrogenase subunit C: BSK21_09425; methylglutamate dehydrogenase subunit D: BSK21_09420.
L-Aspartate 4-semialdehyde <=> (2S,4S)-4-Hydroxy-2,3,4,5-tetrahydrodipicolinate. L-Aspartate 4-semialdehyde + Pyruvate <=> (2S,4S)-4-Hydroxy-2,3,4,5-tetrahydrodipicolinate + H2O (R10147, EC 4.3.3.7). Catalysed by 4-hydroxy-tetrahydrodipicolinate synthase: BSK21_00235.
5-Hydroxyectoine <=> (2S,3S)-2-Acetamido-3-hydroxy-4-aminobutyrate. 5-Hydroxyectoine + H2O <=> (2S,3S)-2-Acetamido-3-hydroxy-4-aminobutyrate (R13638, EC 3.5.4.44). Catalysed by ectoine hydrolase: BSK21_06450.
(2S,3S)-2-Acetamido-3-hydroxy-4-aminobutyrate <=> 4-Amino-L-allothreonine. (2S,3S)-2-Acetamido-3-hydroxy-4-aminobutyrate + H2O <=> 4-Amino-L-allothreonine + Acetate (R13639, EC 3.5.1.125). Catalysed by N2-acetyl-L-2,4-diaminobutanoate deacetylase: BSK21_09535.
3-Hydroxypimeloyl-CoA <=> 3-Oxopimeloyl-CoA. 3-Hydroxypimeloyl-CoA + NAD+ <=> 3-Oxopimeloyl-CoA + NADH + H+ (R05305, EC 1.1.1.35). Catalysed by 3-hydroxyacyl-CoA dehydrogenase / enoyl-CoA hydratase / 3-hydroxybutyryl-CoA epimerase: BSK21_04060; 3-hydroxyacyl-CoA dehydrogenase: BSK21_03550.
Dimethylamine <=> Methylamine. Dimethylamine + H2O + Electron-transferring flavoprotein <=> Methylamine + Formaldehyde + Reduced electron-transferring flavoprotein (R01588, EC 1.5.8.1). Catalysed by dimethylamine/trimethylamine dehydrogenase: BSK21_05955.
Trimethylamine <=> Dimethylamine. Trimethylamine + H2O + Electron-transferring flavoprotein <=> Dimethylamine + Formaldehyde + Reduced electron-transferring flavoprotein (R02511, EC 1.5.8.2). Catalysed by dimethylamine/trimethylamine dehydrogenase: BSK21_05955.
Xanthine <=> Urate. Xanthine + NAD+ + H2O <=> Urate + NADH + H+ (R02103, EC 1.17.1.4). Catalysed by xanthine dehydrogenase small subunit: BSK21_11145; xanthine dehydrogenase large subunit: BSK21_11150.
5-Hydroxyisourate <=> 5-Hydroxy-2-oxo-4-ureido-2,5-dihydro-1H-imidazole-5-carboxylate. 5-Hydroxyisourate + H2O <=> 5-Hydroxy-2-oxo-4-ureido-2,5-dihydro-1H-imidazole-5-carboxylate (R06601, EC 3.5.2.17). Catalysed by 5-hydroxyisourate hydrolase: BSK21_09085.
(S)-Allantoin <=> Allantoate. (S)-Allantoin + H2O <=> Allantoate (R02425, EC 3.5.2.5). Catalysed by allantoinase: BSK21_09080.
Urea <=> HCO3- + Ammonia. Urea + 2 H2O <=> HCO3- + 2 Ammonia (R13420, EC 3.5.1.5). Catalysed by urease subunit alpha: BSK21_03675; urease subunit beta: BSK21_03670; urease subunit gamma: BSK21_03665.
Ammonia <=> L-Glutamine. ATP + L-Glutamate + Ammonia <=> ADP + Orthophosphate + L-Glutamine (R00253, EC 6.3.1.2). Catalysed by glutamine synthetase: BSK21_02685, BSK21_02695, BSK21_06030, BSK21_07845, BSK21_14515.
(S)-Ureidoglycine <=> (S)-Ureidoglycolate. (S)-Ureidoglycine + H2O <=> (S)-Ureidoglycolate + Ammonia (R05554, EC 3.5.3.26). Catalysed by (S)-ureidoglycine aminohydrolase: BSK21_02200, BSK21_09065.
Acrylic acid <=> Acrylamide. Acrylic acid + Ammonia <=> Acrylamide + H2O (R05551, EC 3.5.1.4). Catalysed by amidase: BSK21_05920.
3'-Phosphoadenylyl sulfate <=> Adenylyl sulfate. 3'-Phosphoadenylyl sulfate + H2O <=> Adenylyl sulfate + Orthophosphate (R00508, EC 3.1.3.7). Catalysed by 3'(2'), 5'-bisphosphate nucleotidase: BSK21_13920.
O-Succinyl-L-homoserine + Hydrogen sulfide <=> L-Homocysteine + Succinate (R01288, EC 2.5.1.-). Catalysed by O-succinylhomoserine sulfhydrylase: BSK21_09845.
Hydrogen sulfide <=> Polysulfide. n Hydrogen sulfide + n Quinone <=> Polysulfide + n Hydroquinone (R10152, EC 1.8.5.4). Catalysed by sulfide:quinone oxidoreductase: BSK21_03350, BSK21_05665, BSK21_15090.
Thiosulfate <=> Sulfite. Thiosulfate + Cyanide ion <=> Sulfite + Thiocyanate (R01931, EC 2.8.1.1). Catalysed by thiosulfate/3-mercaptopyruvate sulfurtransferase: sseA (BSK21_00215), BSK21_15360.
D-Glucose 1-phosphate <=> UDP-glucose. UTP + D-Glucose 1-phosphate <=> Diphosphate + UDP-glucose (R00289, EC 2.7.7.9). Catalysed by UTP--glucose-1-phosphate uridylyltransferase: BSK21_13905.
UDP-glucose <=> UDP-glucuronate. UDP-glucose + H2O + 2 NAD+ <=> UDP-glucuronate + 2 NADH + 2 H+ (R00286, EC 1.1.1.22). Catalysed by UDPglucose 6-dehydrogenase: BSK21_11530.
O-Phospho-L-serine <=> L-Serine. O-Phospho-L-serine + H2O <=> L-Serine + Orthophosphate (R00582, EC 3.1.3.3). Catalysed by phosphoserine phosphatase: BSK21_13130.
(R)-Lactate <=> Pyruvate. (R)-Lactate + NAD+ <=> Pyruvate + NADH + H+ (R00704, EC 1.1.1.28). Catalysed by D-lactate dehydrogenase (quinone): BSK21_15175.
Ethanol <=> Acetaldehyde. Ethanol + NAD+ <=> Acetaldehyde + NADH + H+ (R00754, EC 1.1.1.1). Catalysed by S-(hydroxymethyl)glutathione dehydrogenase / alcohol dehydrogenase: BSK21_13035.
D-Fructose 1-phosphate <=> Glycerone phosphate. D-Fructose 1-phosphate <=> Glycerone phosphate + D-Glyceraldehyde (R02568, EC 4.1.2.13). Catalysed by fructose-bisphosphate aldolase, class I: BSK21_07635; fructose-bisphosphate aldolase, class II: BSK21_15000.
alpha-D-Glucose <=> beta-D-Glucose (R01602, EC 5.1.3.3). Catalysed by aldose 1-epimerase: BSK21_02205.
beta-D-Glucose <=> beta-D-Glucose 6-phosphate. ATP + beta-D-Glucose <=> ADP + beta-D-Glucose 6-phosphate (R01600, EC 2.7.1.2). Catalysed by glucokinase: BSK21_06885.
alpha-D-Glucose <=> alpha-D-Glucose 6-phosphate. ATP + alpha-D-Glucose <=> ADP + alpha-D-Glucose 6-phosphate (R01786, EC 2.7.1.2). Catalysed by glucokinase: BSK21_06885.
D-Glucose 1-phosphate <=> alpha-D-Glucose 6-phosphate (R00959, EC 5.4.2.2). Catalysed by phosphoglucomutase: BSK21_03370.
myo-Inositol <=> 2,4,6/3,5-Pentahydroxycyclohexanone. myo-Inositol + NAD+ <=> 2,4,6/3,5-Pentahydroxycyclohexanone + NADH + H+ (R01183, EC 1.1.1.18). Catalysed by myo-inositol 2-dehydrogenase / D-chiro-inositol 1-dehydrogenase: BSK21_15035.
2,4,6/3,5-Pentahydroxycyclohexanone <=> 3D-3,5/4-Trihydroxycyclohexane-1,2-dione. 2,4,6/3,5-Pentahydroxycyclohexanone <=> 3D-3,5/4-Trihydroxycyclohexane-1,2-dione + H2O (R02782, EC 4.2.1.44). Catalysed by inosose dehydratase: BSK21_14980, BSK21_15020.
3D-3,5/4-Trihydroxycyclohexane-1,2-dione <=> 5-Deoxy-D-glucuronate. 3D-3,5/4-Trihydroxycyclohexane-1,2-dione + H2O <=> 5-Deoxy-D-glucuronate (R08603, EC 3.7.1.22). Catalysed by 3D-(3,5/4)-trihydroxycyclohexane-1,2-dione acylhydrolase (decyclizing): BSK21_15025.
5-Deoxy-D-glucuronate <=> 2-Deoxy-5-keto-D-gluconic acid (R08503, EC 5.3.1.30). Catalysed by 5-deoxy-glucuronate isomerase: BSK21_14995, BSK21_15010.
2-Deoxy-5-keto-D-gluconic acid <=> 2-Deoxy-5-keto-D-gluconic acid 6-phosphate. 2-Deoxy-5-keto-D-gluconic acid + ATP <=> 2-Deoxy-5-keto-D-gluconic acid 6-phosphate + ADP (R05661, EC 2.7.1.92). Catalysed by 5-dehydro-2-deoxygluconokinase: BSK21_14990, BSK21_15030.
Pyridoxamine <=> Pyridoxal. Pyridoxamine + H2O + Oxygen <=> Pyridoxal + Ammonia + Hydrogen peroxide (R01710, EC 1.4.3.5). Catalysed by pyridoxamine 5'-phosphate oxidase: BSK21_07420.
Pyridoxine <=> Pyridoxal. Pyridoxine + Oxygen <=> Pyridoxal + Hydrogen peroxide (R01711, EC 1.4.3.5). Catalysed by pyridoxamine 5'-phosphate oxidase: BSK21_07420.
O-Phospho-L-homoserine <=> L-Threonine. O-Phospho-L-homoserine + H2O <=> L-Threonine + Orthophosphate (R01466, EC 4.2.3.1). Catalysed by threonine synthase: BSK21_11935.
L-Threonine <=> Glycine. L-Threonine <=> Glycine + Acetaldehyde (R00751, EC 4.1.2.48). Catalysed by threonine aldolase: BSK21_10600.
L-Homoserine <=> L-Aspartate 4-semialdehyde. L-Homoserine + NAD+ <=> L-Aspartate 4-semialdehyde + NADH + H+ (R01773, EC 1.1.1.3). Catalysed by homoserine dehydrogenase: BSK21_10085.
L-Homoserine <=> L-Aspartate 4-semialdehyde. L-Homoserine + NADP+ <=> L-Aspartate 4-semialdehyde + NADPH + H+ (R01775, EC 1.1.1.3). Catalysed by homoserine dehydrogenase: BSK21_10085.
L-Homoserine <=> O-Succinyl-L-homoserine. Succinyl-CoA + L-Homoserine <=> CoA + O-Succinyl-L-homoserine (R01777, EC 2.3.1.46). Catalysed by homoserine O-succinyltransferase/O-acetyltransferase: BSK21_06690.
2,4-Diketo-3-deoxy-L-fuconate <=> (S)-Lactate. 2,4-Diketo-3-deoxy-L-fuconate + H2O <=> (S)-Lactate + Pyruvate (R10691, EC 3.7.1.26). Catalysed by 2,4-didehydro-3-deoxy-L-rhamnonate hydrolase: BSK21_15590.
N-Succinyl-LL-2,6-diaminoheptanedioate <=> LL-2,6-Diaminoheptanedioate. N-Succinyl-LL-2,6-diaminoheptanedioate + H2O <=> Succinate + LL-2,6-Diaminoheptanedioate (R02734, EC 3.5.1.18). Catalysed by succinyl-diaminopimelate desuccinylase: BSK21_13085.
LL-2,6-Diaminoheptanedioate <=> meso-2,6-Diaminoheptanedioate (R02735, EC 5.1.1.7). Catalysed by diaminopimelate epimerase: BSK21_13560.
meso-2,6-Diaminoheptanedioate <=> L-Lysine. meso-2,6-Diaminoheptanedioate <=> L-Lysine + CO2 (R00451, EC 4.1.1.20). Catalysed by diaminopimelate decarboxylase: BSK21_01990.
2-Carboxy-2,5-dihydro-5-oxofuran-2-acetate <=> 3-Carboxy-cis,cis-muconate (R03307, EC 5.5.1.2). Catalysed by 3-carboxy-cis,cis-muconate cycloisomerase: BSK21_00735.
2-Carboxy-2,5-dihydro-5-oxofuran-2-acetate <=> 2-Oxo-2,3-dihydrofuran-5-acetate. 2-Carboxy-2,5-dihydro-5-oxofuran-2-acetate <=> 2-Oxo-2,3-dihydrofuran-5-acetate + CO2 (R03470, EC 4.1.1.44). Catalysed by 4-carboxymuconolactone decarboxylase: BSK21_00715, BSK21_04730, BSK21_15695.
D-Allose 6-phosphate <=> D-Allulose 6-phosphate (R09030, EC 5.3.1.6). Catalysed by ribose 5-phosphate isomerase B: BSK21_07455.
3-Hydroxy-3-(4-methylpent-3-en-1-yl)glutaryl-CoA <=> 7-Methyl-3-oxo-6-octenoyl-CoA. 3-Hydroxy-3-(4-methylpent-3-en-1-yl)glutaryl-CoA <=> 7-Methyl-3-oxo-6-octenoyl-CoA + Acetate (R08090, EC 4.1.3.4). Catalysed by hydroxymethylglutaryl-CoA lyase: BSK21_04630.
(2E)-5-Methylhexa-2,4-dienoyl-CoA <=> 3-Hydroxy-5-methylhex-4-enoyl-CoA. (2E)-5-Methylhexa-2,4-dienoyl-CoA + H2O <=> 3-Hydroxy-5-methylhex-4-enoyl-CoA (R08093, EC 4.2.1.17). Catalysed by 3-hydroxyacyl-CoA dehydrogenase / enoyl-CoA hydratase / 3-hydroxybutyryl-CoA epimerase: BSK21_04060.
3-Hydroxy-5-methylhex-4-enoyl-CoA <=> 5-Methyl-3-oxo-4-hexenoyl-CoA. 3-Hydroxy-5-methylhex-4-enoyl-CoA + NAD+ <=> 5-Methyl-3-oxo-4-hexenoyl-CoA + NADH + H+ (R08094, EC 1.1.1.35). Catalysed by 3-hydroxyacyl-CoA dehydrogenase / enoyl-CoA hydratase / 3-hydroxybutyryl-CoA epimerase: BSK21_04060.
O-Phospho-L-serine <=> 3-Phosphonooxypyruvate. O-Phospho-L-serine + 2-Oxoglutarate <=> 3-Phosphonooxypyruvate + L-Glutamate (R04173, EC 2.6.1.52). Catalysed by phosphoserine aminotransferase: BSK21_13135.
2,3,4,5-Tetrahydrodipicolinate <=> (2S,4S)-4-Hydroxy-2,3,4,5-tetrahydrodipicolinate. 2,3,4,5-Tetrahydrodipicolinate + NAD+ + H2O <=> (2S,4S)-4-Hydroxy-2,3,4,5-tetrahydrodipicolinate + NADH + H+ (R04198, EC 1.17.1.8). Catalysed by 4-hydroxy-tetrahydrodipicolinate reductase: BSK21_00105.
2,3,4,5-Tetrahydrodipicolinate <=> (2S,4S)-4-Hydroxy-2,3,4,5-tetrahydrodipicolinate. 2,3,4,5-Tetrahydrodipicolinate + NADP+ + H2O <=> (2S,4S)-4-Hydroxy-2,3,4,5-tetrahydrodipicolinate + NADPH + H+ (R04199, EC 1.17.1.8). Catalysed by 4-hydroxy-tetrahydrodipicolinate reductase: BSK21_00105.
2,3,4,5-Tetrahydrodipicolinate <=> N-Succinyl-2-L-amino-6-oxoheptanedioate. Succinyl-CoA + 2,3,4,5-Tetrahydrodipicolinate + H2O <=> CoA + N-Succinyl-2-L-amino-6-oxoheptanedioate (R04365, EC 2.3.1.117). Catalysed by 2,3,4,5-tetrahydropyridine-2,6-dicarboxylate N-succinyltransferase: BSK21_13105.
N-Succinyl-LL-2,6-diaminoheptanedioate <=> N-Succinyl-2-L-amino-6-oxoheptanedioate. N-Succinyl-LL-2,6-diaminoheptanedioate + 2-Oxoglutarate <=> N-Succinyl-2-L-amino-6-oxoheptanedioate + L-Glutamate (R04475, EC 2.6.1.17). Catalysed by acetylornithine/N-succinyldiaminopimelate aminotransferase: BSK21_11980.
Ethanol <=> Acetaldehyde. Ethanol + 2 Ferricytochrome c <=> 2 Ferrocytochrome c + Acetaldehyde + 2 H+ (R05198, EC 1.1.2.8). Catalysed by alcohol dehydrogenase (cytochrome c): BSK21_13770.
2-Chloroethanol <=> Chloroacetaldehyde. 2-Chloroethanol + 2 Ferricytochrome c <=> Chloroacetaldehyde + 2 Ferrocytochrome c + 2 H+ (R05285, EC 1.1.2.8). Catalysed by alcohol dehydrogenase (cytochrome c): BSK21_13770.
Chloroacetaldehyde <=> Chloroacetic acid. Chloroacetaldehyde + NAD+ + H2O <=> Chloroacetic acid + NADH + H+ (R05286, EC 1.2.1.3). Catalysed by aldehyde dehydrogenase (NAD+): BSK21_00035, BSK21_11095.
Chloroacetic acid <=> Glycolate. Chloroacetic acid + H2O <=> Glycolate + Hydrochloric acid (R05287, EC 3.8.1.2). Catalysed by 2-haloacid dehalogenase: BSK21_12230.
trans-3-Chloro-2-propene-1-ol <=> trans-3-Chloroallyl aldehyde. trans-3-Chloro-2-propene-1-ol + NAD+ <=> trans-3-Chloroallyl aldehyde + NADH + H+ (R05233, EC 1.1.1.1). Catalysed by S-(hydroxymethyl)glutathione dehydrogenase / alcohol dehydrogenase: BSK21_13035.
trans-3-Chloroallyl aldehyde <=> trans-3-Chloroacrylic acid. trans-3-Chloroallyl aldehyde + H2O <=> trans-3-Chloroacrylic acid + 2 H+ (R05237, EC 1.2.1.3). Catalysed by aldehyde dehydrogenase (NAD+): BSK21_00035, BSK21_11095.
cis-3-Chloro-2-propene-1-ol <=> cis-3-Chloroallyl aldehyde. cis-3-Chloro-2-propene-1-ol + NAD+ <=> cis-3-Chloroallyl aldehyde + NADH + H+ (R05234, EC 1.1.1.1). Catalysed by S-(hydroxymethyl)glutathione dehydrogenase / alcohol dehydrogenase: BSK21_13035.
cis-3-Chloroallyl aldehyde <=> cis-3-Chloroacrylic acid. cis-3-Chloroallyl aldehyde + H2O <=> cis-3-Chloroacrylic acid + 2 H+ (R05238, EC 1.2.1.3). Catalysed by aldehyde dehydrogenase (NAD+): BSK21_00035, BSK21_11095.
Phenylpropanoate <=> cis-3-(Carboxy-ethyl)-3,5-cyclo-hexadiene-1,2-diol. Phenylpropanoate + Oxygen + NADH + H+ <=> cis-3-(Carboxy-ethyl)-3,5-cyclo-hexadiene-1,2-diol + NAD+ (R06782, EC 1.14.12.19). Catalysed by 3-phenylpropionate/trans-cinnamate dioxygenase ferredoxin reductase component: BSK21_00650, BSK21_12750, BSK21_15005; 3-phenylpropionate/trans-cinnamate dioxygenase ferredoxin component: BSK21_15070.
1-Hydroxymethylnaphthalene <=> 1-Naphthaldehyde. 1-Hydroxymethylnaphthalene + NAD+ <=> 1-Naphthaldehyde + NADH + H+ (R06917, EC 1.1.1.1). Catalysed by S-(hydroxymethyl)glutathione dehydrogenase / alcohol dehydrogenase: BSK21_13035.
(2-Naphthyl)methanol <=> 2-Naphthaldehyde. (2-Naphthyl)methanol + NAD+ <=> 2-Naphthaldehyde + NADH + H+ (R06927, EC 1.1.1.1). Catalysed by S-(hydroxymethyl)glutathione dehydrogenase / alcohol dehydrogenase: BSK21_13035.
2-Phenylacetamide <=> Phenylacetic acid. 2-Phenylacetamide + H2O <=> Phenylacetic acid + Ammonia (R02540, EC 3.5.1.4). Catalysed by amidase: BSK21_05920.
Benzamide <=> Benzoate. Benzamide + H2O <=> Benzoate + Ammonia (R05590, EC 3.5.1.4). Catalysed by amidase: BSK21_05920.
2,4-Diamino-6-nitrotoluene <=> 2,4-Diamino-6-hydroxylaminotoluene (R08034, EC 1.12.99.6). Catalysed by hydrogenase large subunit: BSK21_02465; hydrogenase small subunit: BSK21_02470; uptake hydrogenase small subunit: BSK21_02485; uptake hydrogenase large subunit: BSK21_02480.
1D-chiro-Inositol <=> 1-Keto-D-chiro-inositol. 1D-chiro-Inositol + NAD+ <=> 1-Keto-D-chiro-inositol + NADH + H+ (R09951, EC 1.1.1.369). Catalysed by myo-inositol 2-dehydrogenase / D-chiro-inositol 1-dehydrogenase: BSK21_15035.
1-Keto-D-chiro-inositol <=> 2,4,6/3,5-Pentahydroxycyclohexanone (R09952, EC 5.3.99.11). Catalysed by 2-keto-myo-inositol isomerase: BSK21_15055.

Other genes on the map:
BSK21_03775: CoA transferase [K01796; EC 5.1.99.4]
BSK21_03395: transporter [K02431; EC 5.1.3.29]
BSK21_00655: ferredoxin [K04755]
BSK21_02810: 2Fe-2S ferredoxin [K04755]
BSK21_00730: 3-keto-5-aminohexanoate cleavage protein [K27848; EC 2.3.1.318]

Modules complete in this genome:
Pentose phosphate pathway (Pentose phosphate cycle) (M00004)
Pentose phosphate pathway, oxidative phase, glucose-6P => ribulose-5P (M00006)
Pentose phosphate pathway, non-oxidative phase, fructose-6P => ribose-5P (M00007)
Entner-Doudoroff pathway, glucose-6P => glyceraldehyde-3P + pyruvate (M00008)
Ethylmalonyl pathway (M00373)
Assimilatory sulfate reduction, sulfate => H2S (M00176)
Sulfur oxidation, SOX system, thiosulfate => sulfate (M00595)
Phosphate acetyltransferase-acetate kinase pathway, acetyl-CoA => acetate (M00579)
CAM (Crassulacean acid metabolism), light (M00169)
Ectoine degradation, ectoine => aspartate (M00919)
